Porphyrin and chlorophyll metabolism in an organism or community that the file does not name
Subsystem of Rhodobacter_CACIA_14H1_SEED_model (rtsantos3/RiceMM), a genome-scale metabolic model of an organism or community that the file does not name. It holds 27 reactions and 26 genes.
The model file names no subsystems; reactions are grouped by the subsystem or pathway that their identifiers have in BiGG, VMH, KEGG or MetaCyc, so a group may be only a fragment of its pathway.

1. adenosylcobinamide amidohydrolase (rxn03541_c0), EC 3.5.1.90
   Adenosylcobyric acid + 1-Aminopropan-2-ol <=> H2O + Adenosyl cobinamide  (cytosol_0)
   Genes: kb|g.220339.CDS.718

2. rxn04413 (rxn04413_c0), EC 2.7.1.156
   Adenosyl cobinamide + GTP <=> H+ + Adenosyl cobinamide phosphate + GDP  (cytosol_0)
   Genes: kb|g.220339.CDS.766

3. Adenosyl cobinamide phosphate guanyltransferase (rxn03537_c0), EC 2.7.7.62
   H+ + Adenosyl cobinamide phosphate + GTP <=> Adenosylcobinamide-GDP + PPi  (cytosol_0)
   Genes: kb|g.220339.CDS.766

4. Adenosyl cobinamide kinase (rxn03536_c0), EC 2.7.1.156
   ATP + Adenosyl cobinamide <=> H+ + Adenosyl cobinamide phosphate + ADP  (cytosol_0)
   Genes: kb|g.220339.CDS.766

5. Mg-protoporphyrin IX magnesium-lyase (rxn02733_c0), EC 6.6.1.1
   ATP + H2O + Protoporphyrin + Mg <=> 3 H+ + Phosphate + Mg-protoporphyrin IX + ADP  (cytosol_0)
   Genes: kb|g.220339.CDS.1886 or (kb|g.220339.CDS.1885 or kb|g.220339.CDS.1884) or kb|g.220339.CDS.1042

6. S-adenosyl-L-methionine:magnesium-protoporphyrin-IX (rxn02959_c0), EC 2.1.1.11
   Mg-protoporphyrin IX + S-Adenosyl-L-methionine <=> Mg-Protoporphyrin IX 13-monomethyl ester + S-Adenosyl-homocysteine  (cytosol_0)
   Genes: kb|g.220339.CDS.1609

7. S-Adenosyl-L-methionine:uroporphyrin-III C-methyltransferase (rxn02287_c0), EC 2.1.1.107
   UroporphyrinogenIII + 2 S-Adenosyl-L-methionine <=> 2 H+ + 2 S-Adenosyl-homocysteine + Precorrin 2  (cytosol_0)
   Genes: kb|g.220339.CDS.2416

8. S-Adenosyl-L-methionine:uroporphyrin-III C-methyltransferase (rxn02774_c0), EC 1.3.1.76
   NAD + Precorrin 2 <=> H+ + NADH + Sirohydrochlorin  (cytosol_0)
   Genes: kb|g.220339.CDS.2416 or kb|g.220339.CDS.2416

9. S-Adenosyl-L-methionine:uroporphyrin-III C-methyltransferase (rxn02056_c0), EC 4.99.1.4
   2 H+ + Siroheme <=> Sirohydrochlorin + Fe2+  (cytosol_0)
   Genes: kb|g.220339.CDS.2416

10. Protoporphyrin ferro-lyase (rxn00224_c0), EC 4.99.1.1
   Fe2+ + Protoporphyrin <=> Heme + 2 H+  (cytosol_0)
   Genes: kb|g.220339.CDS.3731

11. magnesium-protoporphyrin-IX 13-monomethyl ester,NADPH:oxygen (rxn04152_c0), EC 1.14.13.81
   H+ + Mg-Protoporphyrin IX 13-monomethyl ester + O2 + NADPH <=> 13(1)-Hydroxy-Mg-protoporphyrin IX 13-monomethyl ester + NADP + H2O  (cytosol_0)
   Genes: kb|g.220339.CDS.1604

12. magnesium-protoporphyrin-IX 13-monomethyl ester,NADPH:oxygen (rxn04153_c0), EC 1.14.13.81
   13(1)-Hydroxy-Mg-protoporphyrin IX 13-monomethyl ester + H+ + O2 + NADPH <=> 13(1)-Oxo-Mg-protoporphyrin IX 13-monomethyl ester + NADP + 2 H2O  (cytosol_0)
   Genes: kb|g.220339.CDS.1604

13. magnesium-protoporphyrin-IX 13-monomethyl ester,NADPH:oxygen (rxn04154_c0), EC 1.14.13.81
   13(1)-Oxo-Mg-protoporphyrin IX 13-monomethyl ester + O2 + NADPH <=> NADP + 2 H2O + Divinylprotochlorophyllide  (cytosol_0)
   Genes: kb|g.220339.CDS.1604

14. rxn04158 (rxn04158_c0)
   2 H+ + Divinylprotochlorophyllide <=> Protochlorophyllide  (cytosol_0)
   Genes: kb|g.220339.CDS.3855

15. rxn04160 (rxn04160_c0), EC 1.18.-.-, 1.3.7.7
   ATP + Protochlorophyllide <=> Chlorophyllide + Phosphate + ADP  (cytosol_0)
   Genes: kb|g.220339.CDS.1610 or kb|g.220339.CDS.3860

16. chlorophyllide-a:phytyl-diphosphate phytyltransferase (rxn04161_c0), EC 2.5.1.62
   Chlorophyllide + Phytyl diphosphate <=> Chlorophyll a + PPi  (cytosol_0)
   Genes: kb|g.220339.CDS.3854

17. Nicotinate-nucleotide:dimethylbenzimidazole (rxn02897_c0), EC 2.4.2.21
   Dimethylbenzimidazole + Nicotinate ribonucleotide <=> H+ + Niacin + alpha-Ribazole 5'-phosphate  (cytosol_0)
   Genes: kb|g.220339.CDS.918

18. 5-Aminolevulinate hydro-lyase(adding 5-aminolevulinate and (rxn00029_c0), EC 4.2.1.24
   2 5-Aminolevulinate => H+ + 2 H2O + Porphobilinogen  (cytosol_0)
   Genes: kb|g.220339.CDS.3224

19. Porphobilinogen ammonia-lyase (polymerizing) (rxn00060_c0), EC 2.5.1.61, 4.3.1.8
   H2O + 4 Porphobilinogen => 4 NH3 + Hydroxymethylbilane  (cytosol_0)
   Genes: kb|g.220339.CDS.249

20. Hydroxymethylbilane hydro-lyase(cyclizing) (rxn02264_c0), EC 4.2.1.75
   Hydroxymethylbilane <=> UroporphyrinogenIII + H2O  (cytosol_0)
   Genes: kb|g.220339.CDS.139

21. Uroporphyrinogen-III carboxy-lyase (rxn02288_c0), EC 4.1.1.37
   UroporphyrinogenIII + 4 H+ <=> CoproporphyrinogenIII + 4 CO2  (cytosol_0)
   Genes: kb|g.220339.CDS.248

22. coproporphyrinogen-III:S-adenosyl-L-methionine (rxn04704_c0), EC 1.3.98.3, 1.3.99.22
   CoproporphyrinogenIII + 2 S-Adenosyl-L-methionine <=> 2 5'-Deoxyadenosine + 2 L-Methionine + 2 CO2 + ProtoporphyrinogenIX  (cytosol_0)
   Genes: kb|g.220339.CDS.2839

23. Coproporphyrinogen:oxygen oxidoreductase(decarboxylating) (rxn02303_c0), EC 1.3.3.3
   2 H+ + CoproporphyrinogenIII + O2 <=> 2 H2O + 2 CO2 + ProtoporphyrinogenIX  (cytosol_0)
   Genes: kb|g.220339.CDS.244

24. Uroporphyrinogen I carboxy-lyase (rxn03384_c0), EC 4.1.1.37
   4 H+ + UroporphyrinogenI <=> CoproporphyrinogenI + 4 CO2  (cytosol_0)
   Genes: kb|g.220339.CDS.248

25. cobaltochelatase (rxn10476_c0), EC 6.6.1.2
   Hydrogenobyrinate diamide + ATP + H2O + Co2+ <=> 2 H+ + Phosphate + Cob(II)yrinate diamide + ADP  (cytosol_0)
   Genes: kb|g.220339.CDS.1147 or kb|g.220339.CDS.1144

26. (S)-4-Amino-5-oxopentanoate 4,5-aminomutase (rxn01629_c0), EC 5.4.3.8
   5-Aminolevulinate <=> L-Glutamate1-semialdehyde  (cytosol_0)
   Genes: kb|g.220339.CDS.3285 or kb|g.220339.CDS.1653

27. L-threonine-O-3-phosphate carboxy-lyase (rxn04385_c0), EC 4.1.1.81
   H+ + L-Threonine phosphate => CO2 + (R)-1-Aminopropan-2-yl phosphate  (cytosol_0)
   Genes: kb|g.220339.CDS.1544

Genes: kb|g.220339.CDS.718, kb|g.220339.CDS.1886, kb|g.220339.CDS.1885, kb|g.220339.CDS.1884, kb|g.220339.CDS.1042, kb|g.220339.CDS.2416, kb|g.220339.CDS.918, kb|g.220339.CDS.1604, kb|g.220339.CDS.3224, kb|g.220339.CDS.766, kb|g.220339.CDS.1610, kb|g.220339.CDS.3860, kb|g.220339.CDS.3855, kb|g.220339.CDS.248, kb|g.220339.CDS.1147, kb|g.220339.CDS.1144, kb|g.220339.CDS.2839, kb|g.220339.CDS.3285, kb|g.220339.CDS.1653, kb|g.220339.CDS.3854, kb|g.220339.CDS.1544, kb|g.220339.CDS.1609, kb|g.220339.CDS.249, kb|g.220339.CDS.3731, kb|g.220339.CDS.139, kb|g.220339.CDS.244